Lactobacillus fructivorans strain ATCC 27394 (Tjmoutinho/Lactobacillus): Alanine, aspartate and glutamate metabolism
Organism: Fructilactobacillus fructivorans
9 reactions and 8 genes.
The model file names no subsystems; reactions are grouped by the subsystem or pathway that their identifiers have in BiGG, VMH, KEGG or MetaCyc, so a group may be only a fragment of its pathway.

1. Succinate-semialdehyde:NADP+ oxidoreductase, EC 1.2.1.16, 1.2.1.79
   H2O + NADP + 4-Oxobutanoate → NADPH + Succinate + 2 H+  (cytosol)
   Genes: 1614_._11_._peg_._856

2. N-Acetyl-L-aspartate amidohydrolase, EC 3.5.1.15
   H2O + N-Acetyl-L-aspartate ⇌ Acetate + L-Aspartate  (cytosol)
   Genes: 1614_._11_._peg_._1346

3. L-aspartate:L-glutamine amido-ligase (AMP-forming), EC 6.3.5.4
   H2O + ATP + L-Aspartate + L-Glutamine → PPi + AMP + L-Glutamate + 2 H+ + L-Asparagine  (cytosol)
   Genes: 1614_._11_._peg_._1016

4. L-Glutamate:ammonia ligase (ADP-forming), EC 6.3.1.2
   ATP + NH3 + L-Glutamate → ADP + Phosphate + L-Glutamine + H+  (cytosol)
   Genes: 1614_._11_._peg_._1099

5. L-Aspartate:2-oxoglutarate aminotransferase, EC 2.6.1.1
   2-Oxoglutarate + L-Aspartate ⇌ L-Glutamate + Oxaloacetate  (cytosol)
   Genes: 1614_._11_._peg_._1398

6. L-Citrulline:L-aspartate ligase (AMP-forming), EC 6.3.4.5
   ATP + L-Aspartate + Citrulline ⇌ PPi + AMP + 2 H+ + L-Argininosuccinate  (cytosol)
   Genes: 1614_._11_._peg_._1106

7. 2-(Nomega-L-arginino)succinate arginine-lyase (fumarate-forming), EC 4.3.2.1
   L-Argininosuccinate ⇌ L-Arginine + Fumarate  (cytosol)
   Genes: 1614_._11_._peg_._1107

8. Succinate-semialdehyde:NAD+ oxidoreductase, EC 1.2.1.16, 1.2.1.24
   H2O + NAD + 4-Oxobutanoate → NADH + Succinate + 2 H+  (cytosol)
   Genes: 1614_._11_._peg_._856

9. Carbon-dioxide:ammonia ligase (ADP-forming,carbamate-phosphorylating), EC 6.3.4.16, 6.3.4.16-
   H2O + 2 ATP + CO2 + NH3 ⇌ 2 ADP + Phosphate + 3 H+ + Carbamoylphosphate  (cytosol)
   Genes: 1614_._11_._peg_._1264